Cardiolipin Biosynthesis CL(i-15:0/21:0/a-21:0/23:0) (SMP0339631)

Organism: Mus musculus
Category: Metabolite Pathway / Metabolic

Description
Cardiolipin (CL) is an important component of the inner mitochondrial membrane where it constitutes about 20% of the total lipid composition. It is essential for the optimal function of numerous enzymes that are involved in mitochondrial energy metabolism (Wikipedia). Cardiolipin biosynthesis occurs mainly in the mitochondria, but there also exists an alternative synthesis route for CDP-diacylglycerol that takes place in the endoplasmic reticulum. This second route may supplement this pathway. All membrane-localized enzymes are coloured dark green in the image. First, dihydroxyacetone phosphate (or glycerone phosphate) from glycolysis is used by the cytosolic enzyme glycerol-3-phosphate dehydrogenase [NAD(+)] to synthesize sn-glycerol 3-phosphate. Second, the mitochondrial outer membrane enzyme glycerol-3-phosphate acyltransferase esterifies an acyl-group to the sn-1 position of sn-glycerol 3-phosphate to form 1-acyl-sn-glycerol 3-phosphate (lysophosphatidic acid or LPA). Third, the enzyme 1-acyl-sn-glycerol-3-phosphate acyltransferase converts LPA into phosphatidic acid (PA or 1,2-diacyl-sn-glycerol 3-phosphate) by esterifying an acyl-group to the sn-2 position of the glycerol backbone. PA is then transferred to the inner mitochondrial membrane to continue cardiolipin synthesis. Fourth, magnesium-dependent phosphatidate cytidylyltransferase catalyzes the conversion of PA into CDP-diacylglycerol. Fifth, CDP-diacylglycerol--glycerol-3-phosphate 3-phosphatidyltransferase synthesizes phosphatidylglycerophosphate (PGP). Sixth, phosphatidylglycerophosphatase and protein-tyrosine phosphatase dephosphorylates PGP to form phosphatidylglycerol (PG). Last, cardiolipin synthase catalyzes the synthesis of cardiolipin by transferring a phosphatidyl group from a second CDP-diacylglycerol to PG. It requires a divalent metal cation cofactor.

References
PMID 3027100, PMID 3755721, PMID 3015943, PMID 1721057, PMID 16682971, PMID 16141072